Fischerella-sp-NIES-3754 (paromita98/RECONSTRUCTION-OF-GENOME-SCALE-METABOLIC-MODEL): phospholipid remodeling (phosphatidate, yeast)
Organism: an organism or community that the file does not name
17 reactions and 1 gene.

1. Acyl-CoA:2-acyl-sn-glycerol-3-phosphate O-acyltransferase (rxn06141_c0), EC 2.3.1.51
   Acyl-CoA + 2-Acyl-sn-glycerol 3-phosphate => H+ + CoA + 1,2-diacyl-sn-glycerol 3-phosphate  (cytosol)
   Genes: NZ_AP017305_1_261371_260706

2. 1-tetradecanoyl-sn-glycerol 3-phosphate O-acyltransferase (n-C12:0) (rxn08083_c0), EC 2.3.1.51
   H+ + Dodecanoyl-ACP + 1-dodecanoyl-sn-glycerol 3-phosphate => ACP + 1,2-didodecanoyl-sn-glycerol 3-phosphate  (cytosol)
   Genes: NZ_AP017305_1_261371_260706

3. 1-tetradecanoyl-sn-glycerol 3-phosphate O-acyltransferase (n-C14:0) (rxn08084_c0), EC 2.3.1.51
   H+ + Myristoyl-ACP + 1-tetradecanoyl-sn-glycerol 3-phosphate <=> ACP + 1,2-ditetradecanoyl-sn-glycerol 3-phosphate  (cytosol)
   Genes: NZ_AP017305_1_261371_260706

4. 1-tetradec-7-enoyl-sn-glycerol 3-phosphate O-acyltransferase (n-C14:1) (rxn08085_c0), EC 2.3.1.51
   Tetradecenoyl-ACP + 1-tetradec-7-enoyl-sn-glycerol 3-phosphate => ACP + 1,2-ditetradec-7-enoyl-sn-glycerol 3-phosphate  (cytosol)
   Genes: NZ_AP017305_1_261371_260706

5. 1-hexadecanoyl-sn-glycerol 3-phosphate O-acyltransferase (n-C16:0) (rxn08086_c0), EC 2.3.1.51
   Palmitoyl-ACP + 1-hexadecanoyl-sn-glycerol 3-phosphate => ACP + 1,2-dihexadecanoyl-sn-glycerol 3-phosphate  (cytosol)
   Genes: NZ_AP017305_1_261371_260706

6. 1-hexadec-7-enoyl-sn-glycerol 3-phosphate O-acyltransferase (n-C16:1) (rxn08087_c0), EC 2.3.1.51
   Hexadecenoyl-ACP + 1-hexadec-9-enoyl-sn-glycerol 3-phosphate => ACP + 1,2-dihexadec-9-enoyl-sn-glycerol 3-phosphate  (cytosol)
   Genes: NZ_AP017305_1_261371_260706

7. 1-octadecanoyl-sn-glycerol 3-phosphate O-acyltransferase (n-C18:0) (rxn08088_c0), EC 2.3.1.51
   H+ + Octadecanoyl-ACP + 1-octadecanoyl-sn-glycerol 3-phosphate => ACP + 1,2-dioctadecanoyl-sn-glycerol 3-phosphate  (cytosol)
   Genes: NZ_AP017305_1_261371_260706

8. 1-octadec-7-enoyl-sn-glycerol 3-phosphate O-acyltransferase (n-C18:1) (rxn08089_c0), EC 2.3.1.51
   Octadecenoyl-ACP + 1-octadec-11-enoyl-sn-glycerol 3-phosphate => ACP + 1,2-dioctadec-11-enoyl-sn-glycerol 3-phosphate  (cytosol)
   Genes: NZ_AP017305_1_261371_260706

9. palmitoyl-1-acylglycerol-3-phosphate O-acyltransferase (rxn10211_c0), EC 2.3.1.51
   Palmitoyl-CoA + 1-hexadecanoyl-sn-glycerol 3-phosphate => CoA + 1,2-dihexadecanoyl-sn-glycerol 3-phosphate  (cytosol)
   Genes: NZ_AP017305_1_261371_260706

10. myristoyl-1-acylglycerol-3-phosphate O-acyltransferase (rxn10212_c0), EC 2.3.1.51
   H+ + Myristoyl-CoA + 1-tetradecanoyl-sn-glycerol 3-phosphate => CoA + 1,2-ditetradecanoyl-sn-glycerol 3-phosphate  (cytosol)
   Genes: NZ_AP017305_1_261371_260706

11. stearoyl-1-acylglycerol-3-phosphate O-acyltransferase (rxn10213_c0), EC 2.3.1.51
   H+ + strcoa + 1-octadecanoyl-sn-glycerol 3-phosphate => CoA + 1,2-dioctadecanoyl-sn-glycerol 3-phosphate  (cytosol)
   Genes: NZ_AP017305_1_261371_260706

12. isoheptadecanoyl-1-acylglycerol-3-phosphate O-acyltransferase (rxn10214_c0), EC 2.3.1.51
   fa11coa + 1-isoheptadecanoyl-sn-glycerol 3-phosphate => H+ + CoA + 1,2-diisoheptadecanoyl-sn-glycerol 3-phosphate  (cytosol)
   Genes: NZ_AP017305_1_261371_260706

13. anteisoheptadecanoyl-1-acylglycerol-3-phosphate O-acyltransferase (rxn10215_c0), EC 2.3.1.51
   fa12coa + 1-anteisoheptadecanoyl-sn-glycerol 3-phosphate => H+ + CoA + 1,2-dianteisoheptadecanoyl-sn-glycerol 3-phosphate  (cytosol)
   Genes: NZ_AP017305_1_261371_260706

14. isotetradecanoyl-1-acylglycerol-3-phosphate O-acyltransferase (rxn10216_c0), EC 2.3.1.51
   fa1coa + 1-isotetradecanoyl-sn-glycerol 3-phosphate => H+ + CoA + 1,2-diisotetradecanoyl-sn-glycerol 3-phosphate  (cytosol)
   Genes: NZ_AP017305_1_261371_260706

15. isopentadecanoyl-1-acylglycerol-3-phosphate O-acyltransferase (rxn10217_c0), EC 2.3.1.51
   fa3coa + 1-isopentadecanoyl-sn-glycerol 3-phosphate => H+ + CoA + 1,2-diisopentadecanoyl-sn-glycerol 3-phosphate  (cytosol)
   Genes: NZ_AP017305_1_261371_260706

16. anteisopentadecanoyl-1-acylglycerol-3-phosphate O-acyltransferase (rxn10218_c0), EC 2.3.1.51
   fa4coa + 1-anteisopentadecanoyl-sn-glycerol 3-phosphate => H+ + CoA + 1,2-dianteisopentadecanoyl-sn-glycerol 3-phosphate  (cytosol)
   Genes: NZ_AP017305_1_261371_260706

17. isohexadecanoyl-1-acylglycerol-3-phosphate O-acyltransferase (rxn10219_c0), EC 2.3.1.51
   fa6coa + 1-isohexadecanoyl-sn-glycerol 3-phosphate => H+ + CoA + 1,2-diisohexadecanoyl-sn-glycerol 3-phosphate  (cytosol)
   Genes: NZ_AP017305_1_261371_260706